miBC2022_Adlercreutzia_aquisgranensis_DSM108611-draft (thh32/MiMiC2): TCA cycle I (prokaryotic)
Organism: an organism or community that the file does not name
16 reactions and 4 genes.

1. (S)-malate:NAD+ oxidoreductase, EC 1.1.1.37
   NAD + L-Malate ⇌ H+ + NADH + Oxaloacetate  (cytosol)
   Genes: NODE_11_length_131624_cov_385.780763_109542_110462

2. acetyl-CoA:oxaloacetate C-acetyltransferase (thioester-hydrolysing), EC 2.3.3.16, 2.3.3.1, 4.1.3.7
   H2O + Oxaloacetate + Acetyl-CoA → H+ + CoA + Citrate  (cytosol)
   Genes: NODE_2_length_231501_cov_405.541759_113261_114823

3. citrate hydroxymutase, EC 4.2.1.3, 4.2.1.4
   Citrate ⇌ Isocitrate  (cytosol)
   Genes: NODE_8_length_153514_cov_386.086205_152390_149760

4. Isocitrate:NADP+ oxidoreductase (decarboxylating), EC 1.1.1.42
   NADP + Isocitrate → CO2 + 2-Oxoglutarate + NADPH  (cytosol)
   Genes: NODE_4_length_210001_cov_364.168847_48768_49964

5. Isocitrate:NADP+ oxidoreductase (decarboxylating), EC 1.1.1.42
   NADP + Isocitrate ⇌ H+ + NADPH + Oxalosuccinate  (cytosol)
   Genes: NODE_4_length_210001_cov_364.168847_48768_49964

6. oxalosuccinate carboxy-lyase (2-oxoglutarate-forming), EC 1.1.1.42
   H+ + Oxalosuccinate → CO2 + 2-Oxoglutarate  (cytosol)
   Genes: NODE_4_length_210001_cov_364.168847_48768_49964

7. Isocitrate:NADP+ oxidoreductase, EC 1.1.1.42
   NADP + D-threo-Isocitric acid ⇌ H+ + NADPH + Oxalosuccinate  (cytosol)
   Genes: NODE_4_length_210001_cov_364.168847_48768_49964

8. Isocitrate:NADP+ oxidoreductase, EC 1.1.1.42
   NADP + D-erythro-Isocitric acid ⇌ H+ + NADPH + Oxalosuccinate  (cytosol)
   Genes: NODE_4_length_210001_cov_364.168847_48768_49964

9. isocitrate hydro-lyase (cis-aconitate-forming), EC 4.2.1.3, 4.2.1.4
   Isocitrate ⇌ H2O + cis-Aconitate  (cytosol)
   Genes: NODE_8_length_153514_cov_386.086205_152390_149760

10. citrate hydro-lyase (cis-aconitate-forming), EC 4.2.1.3, 4.2.1.4
   Citrate ⇌ H2O + cis-Aconitate  (cytosol)
   Genes: NODE_8_length_153514_cov_386.086205_152390_149760

11. isocitrate hydro-lyase (cis-aconitate-forming), EC 4.2.1.3, 4.2.1.4
   D-threo-Isocitric acid ⇌ H2O + cis-Aconitate  (cytosol)
   Genes: NODE_8_length_153514_cov_386.086205_152390_149760

12. isocitrate hydro-lyase (cis-aconitate-forming), EC 4.2.1.3, 4.2.1.4
   D-erythro-Isocitric acid ⇌ H2O + cis-Aconitate  (cytosol)
   Genes: NODE_8_length_153514_cov_386.086205_152390_149760

13. citrate hydroxymutase, EC 4.2.1.3, 4.2.1.4
   Citrate ⇌ D-threo-Isocitric acid  (cytosol)
   Genes: NODE_8_length_153514_cov_386.086205_152390_149760

14. Isocitrate:NADP+ oxidoreductase (decarboxylating), EC 1.1.1.42
   NADP + D-threo-Isocitric acid → CO2 + 2-Oxoglutarate + NADPH  (cytosol)
   Genes: NODE_4_length_210001_cov_364.168847_48768_49964

15. citrate hydroxymutase, EC 4.2.1.3, 4.2.1.4
   Citrate ⇌ D-erythro-Isocitric acid  (cytosol)
   Genes: NODE_8_length_153514_cov_386.086205_152390_149760

16. Isocitrate:NADP+ oxidoreductase (decarboxylating), EC 1.1.1.42
   NADP + D-erythro-Isocitric acid → CO2 + 2-Oxoglutarate + NADPH  (cytosol)
   Genes: NODE_4_length_210001_cov_364.168847_48768_49964